One subsystem of blankName (saracardoso/Metabolic_Models), a genome-scale metabolic model of Homo sapiens: 10 reactions and 4 genes.

1. MAR03960, EC 1.15.1.1
   2 H+ + 2 O2- → H2O2 + O2  (cytosol)
   Genes: SOD3 or SOD2 or SOD1
   Evidence: PMID 17603022, 6240978, 7876265
   KEGG R00275; MetaNetX MNXR104498 Closed in the default model.

2. MAR03980, EC 1.11.1.6
   2 H2O2 → 2 H2O + O2  (cytosol)
   Genes: CAT
   Evidence: PMID 12054464, 1657986
   Rhea 20310, 20309; KEGG R00009; MetaNetX MNXR96455

3. MAR03982, EC 1.11.1.6
   2 H2O2 → 2 H2O + O2  (mitochondria)
   Genes: CAT
   Evidence: PMID 12054464, 1657986
   Rhea 20310, 20309; KEGG R00009; MetaNetX MNXR96455

4. MAR04767, EC 2.4.1.95
   bilirubin + bilirubin-bisglucuronoside → 2 bilirubin-monoglucuronoside  (endoplasmic reticulum)
   KEGG R00062; MetaNetX MNXR106368

5. MAR06608
   hydroxide → hydroxyl radical  (cytosol) Closed in the default model.

6. MAR08409, EC 1.15.1.1
   2 H+ + 2 O2- → H2O2 + O2  (extracellular)
   Genes: SOD3
   Rhea 20697, 20696; KEGG R00275; MetaNetX MNXR104498 Closed in the default model.

7. MAR08410, EC 1.15.1.1
   2 H+ + 2 O2- → H2O2 + O2  (mitochondria)
   Genes: SOD2
   KEGG R00275; MetaNetX MNXR104498

8. MAR08413, EC 1.15.1.1
   2 H+ + 2 O2- → H2O2 + O2  (nucleus)
   Genes: SOD1
   Rhea 20697, 20696; KEGG R00275; MetaNetX MNXR104498

9. MAR08415, EC 1.15.1.1
   2 H+ + 2 O2- → H2O2 + O2  (peroxisome)
   Genes: SOD1
   Rhea 20697, 20696; KEGG R00275; MetaNetX MNXR104498

10. Catalase
   2 H2O2 → 2 H2O + O2  (endoplasmic reticulum)
   Rhea 20310, 20309 Closed in the default model.

Genes: SOD3, SOD2, SOD1, CAT

Subsystem: ROS detoxification